I46 (AGStecher/OMM12-Resource): ammonia assimilation cycle III
Organism: [Clostridium] innocuum
5 reactions and 3 genes.

1. D-Glutamine amidohydrolase, EC 3.5.1.38, 3.5.1.2
   H2O + D-Glutamine -> NH3 + D-Glutamate  (cytosol)
   Genes: QQR26618_1

2. glutamine synthetase, putative, EC 6.3.1.2
   NH3 + ATP + Undecaprenyl-diphospho-N-acetylmuramoyl-(N-acetylglucosamine)-L-alanyl-D-glutamyl-L-lysyl-D-alanyl-D-alanine -> Phosphate + H+ + ADP + Undecaprenyl-diphospho-N-acetylmuramoyl-(N-acetylglucosamine)-L-alanyl-D-glutaminyl-L-lysyl-D-alanyl-D-alanine  (cytosol)
   Genes: QQR26441_1 or QQR26625_1

3. glutamine synthetase, putative, EC 6.3.1.2
   NH3 + ATP + Undecaprenyl-diphospho-N-acetylmuramoyl--N-acetylglucosamine-L-ala-D-glu-meso-2-6-diaminopimeloyl-D-ala-D-ala -> Phosphate + H+ + ADP + Undecaprenyl-diphospho-N-acetylmuramoyl-(N-acetylglucosamine)-L-alanyl-D-glutaminyl-meso-2,6-diaminopimeloyl-D-alanyl-D-alanine  (cytosol)
   Genes: QQR26441_1 or QQR26625_1

4. L-Glutamate:ammonia ligase (ADP-forming), EC 6.3.1.2
   NH3 + ATP + L-Glutamate -> Phosphate + H+ + ADP + L-Glutamine  (cytosol)
   Genes: QQR26441_1 or QQR26625_1

5. L-Glutamine amidohydrolase, EC 3.5.1.38, 3.5.1.2
   H2O + L-Glutamine -> NH3 + L-Glutamate  (cytosol)
   Genes: QQR26618_1